Glycerophospholipid metabolism in an organism or community that the file does not name
Subsystem of SRR9274743.asm1 (Gibbons-Lab/2021_microbiome_course_data), a genome-scale metabolic model of an organism or community that the file does not name. It holds 100 reactions and 13 genes.
The model file names no subsystems; reactions are grouped by the subsystem or pathway that their identifiers have in BiGG, VMH, KEGG or MetaCyc, so a group may be only a fragment of its pathway.

1. 2-acyl-glycerophospho-ethanolamine acyltransferase (n-C14:0)
   2-Acyl-sn-glycero-3-phosphoethanolamine (n-C14:0) + ATP + Tetradecanoate (n-C14:0) => AMP + Phosphatidylethanolamine (ditetradecanoyl, n-C14:0) + Diphosphate  (cytosol)
   Genes: k141_1362_41 or k141_2010_3

2. 2-acyl-glycerophospho-ethanolamine acyltransferase (n-C16:0), EC 2.3.1.40
   2-Acyl-sn-glycero-3-phosphoethanolamine (n-C16:0) + ATP + Hexadecanoate (n-C16:0) => AMP + Phosphatidylethanolamine (dihexadecanoyl, n-C16:0) + Diphosphate  (cytosol)
   Genes: k141_1362_41 or k141_2010_3

3. 2-acyl-glycerophospho-ethanolamine acyltransferase (n-C18:0), EC 2.3.1.40
   2-Acyl-sn-glycero-3-phosphoethanolamine (n-C18:0) + ATP + Octadecanoate (n-C18:0) => AMP + Phosphatidylethanolamine (dioctadecanoyl, n-C18:0) + Diphosphate  (cytosol)
   Genes: k141_1362_41 or k141_2010_3

4. 2-acyl-glycerophospho-ethanolamine acyltransferase (n-C18:1)
   2-Acyl-sn-glycero-3-phosphoethanolamine (n-C18:1) + ATP + Octadecenoate (n-C18:1) => AMP + Phosphatidylethanolamine (dioctadec-11-enoyl, n-C18:1) + Diphosphate  (cytosol)
   Genes: k141_1362_41 or k141_2010_3

5. Acyl-(acyl carrier protein):phosphate acyltransferase (C12:0)
   Dodecanoyl-ACP (n-C12:0ACP) + H+ + Phosphate => Acyl carrier protein + Dodecanoly-phosphate (n-C12:0)  (cytosol)
   Genes: k141_2010_24

6. Acylphosphatase (C12:0)
   Dodecanoly-phosphate (n-C12:0) + H2O => Dodecanoate (n-C12:0) + 2 H+ + Phosphate  (cytosol)

7. 2-acyl-glycerophospho-ethanolamine acyltransferase (n-C12:0)
   2-Acyl-sn-glycero-3-phosphoethanolamine (n-C12:0) + ATP + Dodecanoate (n-C12:0) => AMP + Phosphatidylethanolamine (didodecanoyl, n-C12:0) + Diphosphate  (cytosol)
   Genes: k141_1362_41 or k141_2010_3

8. 2-acyl-glycerophospho-glycerol acyltransferase (n-C12:0)
   2-Acyl-sn-glycero-3-phosphoglycerol (n-C12:0) + ATP + Dodecanoate (n-C12:0) => AMP + Phosphatidylglycerol (didodecanoyl, n-C12:0) + Diphosphate  (cytosol)
   Genes: k141_1362_41 or k141_2010_3

9. Acyl-(acyl carrier protein):phosphate acyltransferase (C14:1)
   H+ + Phosphate + Cis-tetradec-7-enoyl-[acyl-carrier protein] (n-C14:1) => Acyl carrier protein + Tetradecanoyl-phosphate (n-C14:1)  (cytosol)
   Genes: k141_2010_24

10. Acylphosphatase (C14:1)
   H2O + Tetradecanoyl-phosphate (n-C14:1) => 2 H+ + Phosphate + Tetradecenoate (n-C14:1)  (cytosol)

11. 2-acyl-glycerophospho-ethanolamine acyltransferase (n-C14:1)
   2-Acyl-sn-glycero-3-phosphoethanolamine (n-C14:1) + ATP + Tetradecenoate (n-C14:1) => AMP + Phosphatidylethanolamine (ditetradec-7-enoyl, n-C14:1) + Diphosphate  (cytosol)
   Genes: k141_1362_41 or k141_2010_3

12. 2-acyl-glycerophospho-glycerol acyltransferase (n-C14:1)
   2-Acyl-sn-glycero-3-phosphoglycerol (n-C14:1) + ATP + Tetradecenoate (n-C14:1) => AMP + Phosphatidylglycerol (ditetradec-7-enoyl, n-C14:1) + Diphosphate  (cytosol)
   Genes: k141_1362_41 or k141_2010_3

13. Acyl-(acyl carrier protein):phosphate acyltransferase (C16:1)
   H+ + Cis-hexadec-9-enoyl-[acyl-carrier protein] (n-C16:1) + Phosphate => Acyl carrier protein + Hexadecanoyl-phosphate (n-C16:1)  (cytosol)
   Genes: k141_2010_24

14. Acylphosphatase (C16:1)
   H2O + Hexadecanoyl-phosphate (n-C16:1) => 2 H+ + Hexadecenoate (n-C16:1) + Phosphate  (cytosol)

15. 2-acyl-glycerophospho-ethanolamine acyltransferase (n-C16:1)
   2-Acyl-sn-glycero-3-phosphoethanolamine (n-C16:1) + ATP + Hexadecenoate (n-C16:1) => AMP + Phosphatidylethanolamine (dihexadec-9enoyl, n-C16:1) + Diphosphate  (cytosol)
   Genes: k141_1362_41 or k141_2010_3

16. 2-acyl-glycerophospho-glycerol acyltransferase (n-C16:1)
   2-Acyl-sn-glycero-3-phosphoglycerol (n-C16:1) + ATP + Hexadecenoate (n-C16:1) => AMP + Phosphatidylglycerol (dihexadec-9-enoyl, n-C16:1) + Diphosphate  (cytosol)
   Genes: k141_1362_41 or k141_2010_3

17. Diacylglycerol kinase (n-C12:0)
   1,2-Diacyl-sn-glycerol (didodecanoyl, n-C12:0) + ATP => ADP + H+ + 1,2-didodecanoyl-sn-glycerol 3-phosphate  (cytosol)
   Genes: k141_1259_68 or k141_2132_133

18. CDP-diacylglycerol synthetase (n-C12:0), EC 2.7.7.41
   CTP + H+ + 1,2-didodecanoyl-sn-glycerol 3-phosphate => CDP-1,2-didodecanoylglycerol + Diphosphate  (cytosol)
   Genes: k141_924_9

19. Phosphatidylglycerol synthase (n-C12:0), EC 2.7.8.5
   CDP-1,2-didodecanoylglycerol + Glycerol 3-phosphate => CMP + H+ + Phosphatidylglycerophosphate (didodecanoyl, n-C12:0)  (cytosol)

20. Phosphatidylglycerol phosphate phosphatase (n-C14:0), EC 3.1.3.27
   H2O + Phosphatidylglycerophosphate (didodecanoyl, n-C12:0) => Phosphatidylglycerol (didodecanoyl, n-C12:0) + Phosphate  (cytosol)
   Genes: k141_228_1

21. Phosphatidylserine syntase (n-C12:0), EC 2.7.8.8
   CDP-1,2-didodecanoylglycerol + L-Serine => CMP + H+ + Phosphatidylserine (didodecanoyl, n-C12:0)  (cytosol)
   Genes: k141_924_44

22. Phosphatidylserine decarboxylase (n-C12:0), EC 4.1.1.65
   H+ + Phosphatidylserine (didodecanoyl, n-C12:0) => CO2 + Phosphatidylethanolamine (didodecanoyl, n-C12:0)  (cytosol)
   Genes: k141_924_43

23. Diacylglycerol kinase (n-C14:0)
   1,2-Diacyl-sn-glycerol (ditetradecanoyl, n-C14:0) + ATP => ADP + H+ + 1,2-ditetradecanoyl-sn-glycerol 3-phosphate  (cytosol)
   Genes: k141_1259_68 or k141_2132_133

24. CDP-diacylglycerol synthetase (n-C14:0), EC 2.7.7.41
   CTP + H+ + 1,2-ditetradecanoyl-sn-glycerol 3-phosphate => CDP-1,2-ditetradecanoylglycerol + Diphosphate  (cytosol)
   Genes: k141_924_9

25. Phosphatidylglycerol synthase (n-C14:0)
   CDP-1,2-ditetradecanoylglycerol + Glycerol 3-phosphate => CMP + H+ + Phosphatidylglycerophosphate (ditetradecanoyl, n-C14:0)  (cytosol)

26. Phosphatidylglycerol phosphate phosphatase (n-C14:0)
   H2O + Phosphatidylglycerophosphate (ditetradecanoyl, n-C14:0) => Phosphatidylglycerol (ditetradecanoyl, n-C14:0) + Phosphate  (cytosol)
   Genes: k141_228_1

27. Diacylglycerol kinase (n-C14:1)
   1,2-Diacyl-sn-glycerol (ditetradec-7-enoyl, n-C14:1) + ATP => ADP + H+ + 1,2-ditetradec-7-enoyl-sn-glycerol 3-phosphate  (cytosol)
   Genes: k141_1259_68

28. CDP-diacylglycerol synthetase (n-C14:1), EC 2.7.7.41
   CTP + H+ + 1,2-ditetradec-7-enoyl-sn-glycerol 3-phosphate => CDP-1,2-ditetradec-7-enoylglycerol + Diphosphate  (cytosol)
   Genes: k141_924_9

29. Phosphatidylglycerol synthase (n-C14:1)
   CDP-1,2-ditetradec-7-enoylglycerol + Glycerol 3-phosphate => CMP + H+ + Phosphatidylglycerophosphate (ditetradec-7-enoyl, n-C14:1)  (cytosol)

30. Phosphatidylglycerol phosphate phosphatase (n-C14:1)
   H2O + Phosphatidylglycerophosphate (ditetradec-7-enoyl, n-C14:1) => Phosphatidylglycerol (ditetradec-7-enoyl, n-C14:1) + Phosphate  (cytosol)
   Genes: k141_228_1

31. Diacylglycerol kinase (n-C16:0), EC 2.7.1.107
   1,2-Diacyl-sn-glycerol (dihexadecanoyl, n-C16:0) + ATP => ADP + H+ + 1,2-dihexadecanoyl-sn-glycerol 3-phosphate  (cytosol)
   Genes: k141_1259_68 or k141_2132_133

32. CDP-diacylglycerol synthetase (n-C16:0), EC 2.7.7.41
   CTP + H+ + 1,2-dihexadecanoyl-sn-glycerol 3-phosphate => CDP-1,2-dihexadecanoylglycerol + Diphosphate  (cytosol)
   Genes: k141_924_9

33. Phosphatidylglycerol synthase (n-C16:0), EC 2.7.8.5
   CDP-1,2-dihexadecanoylglycerol + Glycerol 3-phosphate => CMP + H+ + Phosphatidylglycerophosphate (dihexadecanoyl, n-C16:0)  (cytosol)

34. Phosphatidylglycerol phosphate phosphatase (n-C16:0), EC 3.1.3.27
   H2O + Phosphatidylglycerophosphate (dihexadecanoyl, n-C16:0) => Phosphatidylglycerol (dihexadecanoyl, n-C16:0) + Phosphate  (cytosol)
   Genes: k141_228_1

35. Cardiolipin synthase (n-C16:0)
   2 Phosphatidylglycerol (dihexadecanoyl, n-C16:0) <=> Cardiolipin (tetrahexadecanoyl, n-C16:0) + Glycerol  (cytosol)
   Genes: k141_924_25

36. Diacylglycerol kinase (n-C16:1)
   1,2-Diacyl-sn-glycerol (dihexadec-9-enoyl, n-C16:1) + ATP => ADP + H+ + 1,2-dihexadec-9-enoyl-sn-glycerol 3-phosphate  (cytosol)
   Genes: k141_1259_68 or k141_2132_133

37. CDP-diacylglycerol synthetase (n-C16:1), EC 2.7.7.41
   CTP + H+ + 1,2-dihexadec-9-enoyl-sn-glycerol 3-phosphate => CDP-1,2-dihexadec-9-enoylglycerol + Diphosphate  (cytosol)
   Genes: k141_924_9

38. Phosphatidylglycerol synthase (n-C16:1), EC 2.7.8.5
   CDP-1,2-dihexadec-9-enoylglycerol + Glycerol 3-phosphate => CMP + H+ + Phosphatidylglycerophosphate (dihexadec-9-enoyl, n-C16:1)  (cytosol)

39. Phosphatidylglycerol phosphate phosphatase (n-C16:1), EC 3.1.3.27
   H2O + Phosphatidylglycerophosphate (dihexadec-9-enoyl, n-C16:1) => Phosphatidylglycerol (dihexadec-9-enoyl, n-C16:1) + Phosphate  (cytosol)
   Genes: k141_228_1

40. Phosphatidylserine syntase (n-C16:1), EC 2.7.8.8
   CDP-1,2-dihexadec-9-enoylglycerol + L-Serine => CMP + H+ + Phosphatidylserine (dihexadec-9-enoyl, n-C16:1)  (cytosol)
   Genes: k141_924_44

41. Phosphatidylserine decarboxylase (n-C16:1), EC 4.1.1.65
   H+ + Phosphatidylserine (dihexadec-9-enoyl, n-C16:1) => CO2 + Phosphatidylethanolamine (dihexadec-9enoyl, n-C16:1)  (cytosol)
   Genes: k141_924_43

42. Diacylglycerol kinase (n-C18:0)
   1,2-Diacyl-sn-glycerol (dioctadecanoyl, n-C18:0) + ATP => ADP + H+ + 1,2-dioctadecanoyl-sn-glycerol 3-phosphate  (cytosol)
   Genes: k141_1259_68 or k141_2132_133

43. CDP-diacylglycerol synthetase (n-C18:0), EC 2.7.7.41
   CTP + H+ + 1,2-dioctadecanoyl-sn-glycerol 3-phosphate => CDP-1,2-dioctadecanoylglycerol + Diphosphate  (cytosol)
   Genes: k141_924_9

44. Phosphatidylglycerol synthase (n-C18:0), EC 2.7.8.5
   CDP-1,2-dioctadecanoylglycerol + Glycerol 3-phosphate => CMP + H+ + Phosphatidylglycerophosphate (dioctadecanoyl, n-C18:0)  (cytosol)

45. Phosphatidylglycerol phosphate phosphatase (n-C18:0), EC 3.1.3.27
   H2O + Phosphatidylglycerophosphate (dioctadecanoyl, n-C18:0) => Phosphatidylglycerol (dioctadecanoyl, n-C18:0) + Phosphate  (cytosol)
   Genes: k141_228_1

46. Diacylglycerol kinase (n-C18:1)
   1,2-Diacyl-sn-glycerol (dioctadec-11-enoyl, n-C18:1) + ATP => ADP + H+ + 1,2-dioctadec-11-enoyl-sn-glycerol 3-phosphate  (cytosol)
   Genes: k141_1259_68 or k141_2132_133

47. CDP-diacylglycerol synthetase (n-C18:1), EC 2.7.7.41
   CTP + H+ + 1,2-dioctadec-11-enoyl-sn-glycerol 3-phosphate => CDP-1,2-dioctadec-11-enoylglycerol + Diphosphate  (cytosol)
   Genes: k141_924_9

48. Phosphatidylglycerol synthase (n-C18:1), EC 2.7.8.5
   CDP-1,2-dioctadec-11-enoylglycerol + Glycerol 3-phosphate => CMP + H+ + Phosphatidylglycerophosphate (dioctadec-11-enoyl, n-C18:1)  (cytosol)

49. Phosphatidylglycerol phosphate phosphatase (n-C18:1), EC 3.1.3.27
   H2O + Phosphatidylglycerophosphate (dioctadec-11-enoyl, n-C18:1) => Phosphatidylglycerol (dioctadec-11-enoyl, n-C18:1) + Phosphate  (cytosol)
   Genes: k141_228_1

50. Glycerol 3 phosphate dehydrogenase  NAD, EC 1.1.1.8, 1.1.1.94
   Dihydroxyacetone phosphate + H+ + NADH <=> Glycerol 3-phosphate + NAD+  (cytosol)
   Genes: k141_531_24

51. Glycerol-3-phosphate acyltransferase (C12:0), EC 2.3.1.15
   Dodecanoyl-ACP (n-C12:0ACP) + Glycerol 3-phosphate => 1-dodecanoyl-sn-glycerol 3-phosphate + Acyl carrier protein  (cytosol)
   Genes: k141_2010_24

52. 1-tetradecanoyl-sn-glycerol 3-phosphate O-acyltransferase (n-C12:0), EC 2.3.1.51
   1-dodecanoyl-sn-glycerol 3-phosphate + Dodecanoyl-ACP (n-C12:0ACP) => Acyl carrier protein + 1,2-didodecanoyl-sn-glycerol 3-phosphate  (cytosol)
   Genes: k141_1192_12

53. Glycerol-3-phosphate acyltransferase (C14:1), EC 2.3.1.15
   Glycerol 3-phosphate + Cis-tetradec-7-enoyl-[acyl-carrier protein] (n-C14:1) => 1-tetradec-7-enoyl-sn-glycerol 3-phosphate + Acyl carrier protein  (cytosol)
   Genes: k141_2010_24

54. 1-tetradec-7-enoyl-sn-glycerol 3-phosphate O-acyltransferase (n-C14:1), EC 2.3.1.51
   1-tetradec-7-enoyl-sn-glycerol 3-phosphate + Cis-tetradec-7-enoyl-[acyl-carrier protein] (n-C14:1) => Acyl carrier protein + 1,2-ditetradec-7-enoyl-sn-glycerol 3-phosphate  (cytosol)
   Genes: k141_1192_12

55. Glycerol-3-phosphate acyltransferase (C16:1), EC 2.3.1.15
   Glycerol 3-phosphate + Cis-hexadec-9-enoyl-[acyl-carrier protein] (n-C16:1) => 1-hexadec-9-enoyl-sn-glycerol 3-phosphate + Acyl carrier protein  (cytosol)
   Genes: k141_2010_24

56. 1-hexadec-7-enoyl-sn-glycerol 3-phosphate O-acyltransferase (n-C16:1), EC 2.3.1.51
   1-hexadec-9-enoyl-sn-glycerol 3-phosphate + Cis-hexadec-9-enoyl-[acyl-carrier protein] (n-C16:1) => Acyl carrier protein + 1,2-dihexadec-9-enoyl-sn-glycerol 3-phosphate  (cytosol)
   Genes: k141_1192_12

57. Lysophospholipase L2 (2-acylglycerophosphotidate, n-C14:1), EC 3.1.1.5
   2-tetradec-7-enoyl-sn-glycerol 3-phosphate + H2O => Glycerol 3-phosphate + 2 H+ + Tetradecenoate (n-C14:1)  (cytosol)

58. Lysophospholipase L2 (2-acylglycerophosphoethanolamine, n-C16:1)
   2-Acyl-sn-glycero-3-phosphoethanolamine (n-C16:1) + H2O => Sn-Glycero-3-phosphoethanolamine + H+ + Hexadecenoate (n-C16:1)  (cytosol)

59. Glycerophosphodiester phosphodiesterase (Glycerophosphoethanolamine), EC 3.1.4.2, 3.1.4.46
   Sn-Glycero-3-phosphoethanolamine + H2O => Ethanolamine + Glycerol 3-phosphate + H+  (cytosol)

60. Phosphatidylglycerol phosphate phosphatase (periplasm, n-C14:0), EC 3.1.3.27
   H2O + Phosphatidylglycerophosphate (didodecanoyl, n-C12:0) => Phosphatidylglycerol (didodecanoyl, n-C12:0) + Phosphate  (periplasm)
   Genes: k141_228_1

61. Cardiolipin synthase (periplasmic, n-C12:0)
   2 Phosphatidylglycerol (didodecanoyl, n-C12:0) <=> Cardiolipin (tetradodecanoyl, n-C12:0) + Glycerol  (periplasm)
   Genes: k141_1881_1 or k141_924_25

62. Cardiolipin hydrolase (periplasm, n-C12:0)
   Cardiolipin (tetradodecanoyl, n-C12:0) + H2O => H+ + 1,2-didodecanoyl-sn-glycerol 3-phosphate + Phosphatidylglycerol (didodecanoyl, n-C12:0)  (periplasm)

63. Phosphatidate phosphatase (periplasmic, n-C12:0)
   H2O + 1,2-didodecanoyl-sn-glycerol 3-phosphate => 1,2-Diacyl-sn-glycerol (didodecanoyl, n-C12:0) + Phosphate  (periplasm)

64. Phospholipase A1 (phosphatidylglycerol, n-C12:0) (periplasm)
   H2O + Phosphatidylglycerol (didodecanoyl, n-C12:0) => 2-Acyl-sn-glycero-3-phosphoglycerol (n-C12:0) + Dodecanoate (n-C12:0) + H+  (periplasm)

65. Cardiolipin synthase (periplasmic, n-C14:0)
   2 Phosphatidylglycerol (ditetradecanoyl, n-C14:0) <=> Cardiolipin (tetratetradecanoyl, n-C14:0) + Glycerol  (periplasm)
   Genes: k141_1881_1 or k141_924_25

66. Cardiolipin hydrolase (periplasm, n-C14:0)
   Cardiolipin (tetratetradecanoyl, n-C14:0) + H2O => H+ + 1,2-ditetradecanoyl-sn-glycerol 3-phosphate + Phosphatidylglycerol (ditetradecanoyl, n-C14:0)  (periplasm)

67. Phosphatidate phosphatase (periplasmic, n-C14:0)
   H2O + 1,2-ditetradecanoyl-sn-glycerol 3-phosphate => 1,2-Diacyl-sn-glycerol (ditetradecanoyl, n-C14:0) + Phosphate  (periplasm)

68. Cardiolipin synthase (periplasmic, n-C14:1)
   2 Phosphatidylglycerol (ditetradec-7-enoyl, n-C14:1) <=> Cardiolipin (tetratetradec-7-enoyl, n-C14:1) + Glycerol  (periplasm)
   Genes: k141_1881_1 or k141_924_25

69. Cardiolipin hydrolase (periplasm, n-C14:1)
   Cardiolipin (tetratetradec-7-enoyl, n-C14:1) + H2O => H+ + 1,2-ditetradec-7-enoyl-sn-glycerol 3-phosphate + Phosphatidylglycerol (ditetradec-7-enoyl, n-C14:1)  (periplasm)

70. Phosphatidate phosphatase (periplasmic, n-C14:1)
   H2O + 1,2-ditetradec-7-enoyl-sn-glycerol 3-phosphate => 1,2-Diacyl-sn-glycerol (ditetradec-7-enoyl, n-C14:1) + Phosphate  (periplasm)

71. Phospholipase A1 (phosphatidate, n-C14:1) (periplasm), EC 3.1.1.32
   H2O + 1,2-ditetradec-7-enoyl-sn-glycerol 3-phosphate => 2-tetradec-7-enoyl-sn-glycerol 3-phosphate + Tetradecenoate (n-C14:1)  (periplasm)

72. Phospholipase A1 (phosphatidylglycerol, n-C14:1) (periplasm)
   H2O + Phosphatidylglycerol (ditetradec-7-enoyl, n-C14:1) => 2-Acyl-sn-glycero-3-phosphoglycerol (n-C14:1) + H+ + Tetradecenoate (n-C14:1)  (periplasm)

73. Cardiolipin synthase (periplasmic, n-C16:0)
   2 Phosphatidylglycerol (dihexadecanoyl, n-C16:0) <=> Cardiolipin (tetrahexadecanoyl, n-C16:0) + Glycerol  (periplasm)
   Genes: k141_1881_1 or k141_924_25

74. Cardiolipin hydrolase (periplasm, n-C16:0)
   Cardiolipin (tetrahexadecanoyl, n-C16:0) + H2O => H+ + 1,2-dihexadecanoyl-sn-glycerol 3-phosphate + Phosphatidylglycerol (dihexadecanoyl, n-C16:0)  (periplasm)

75. Phosphatidate phosphatase (periplasmic, n-C16:0), EC 3.1.3.4
   H2O + 1,2-dihexadecanoyl-sn-glycerol 3-phosphate => 1,2-Diacyl-sn-glycerol (dihexadecanoyl, n-C16:0) + Phosphate  (periplasm)

76. Cardiolipin synthase (periplasmic, n-C16:1)
   2 Phosphatidylglycerol (dihexadec-9-enoyl, n-C16:1) <=> Cardiolipin (tetrahexadec-9-enoyl, n-C16:1) + Glycerol  (periplasm)
   Genes: k141_1881_1 or k141_924_25

77. Cardiolipin hydrolase (periplasm, n-C16:1)
   Cardiolipin (tetrahexadec-9-enoyl, n-C16:1) + H2O => H+ + 1,2-dihexadec-9-enoyl-sn-glycerol 3-phosphate + Phosphatidylglycerol (dihexadec-9-enoyl, n-C16:1)  (periplasm)

78. Phosphatidate phosphatase (periplasmic, n-C16:1)
   H2O + 1,2-dihexadec-9-enoyl-sn-glycerol 3-phosphate => 1,2-Diacyl-sn-glycerol (dihexadec-9-enoyl, n-C16:1) + Phosphate  (periplasm)

79. Phospholipase A1 (phosphatidylglycerol, n-C16:1) (periplasm)
   H2O + Phosphatidylglycerol (dihexadec-9-enoyl, n-C16:1) => 2-Acyl-sn-glycero-3-phosphoglycerol (n-C16:1) + H+ + Hexadecenoate (n-C16:1)  (periplasm)

80. Cardiolipin synthase (periplasmic, n-C18:0)
   2 Phosphatidylglycerol (dioctadecanoyl, n-C18:0) <=> Cardiolipin (tetraoctadecanoyl, n-C18:0) + Glycerol  (periplasm)
   Genes: k141_1881_1 or k141_924_25

81. Cardiolipin hydrolase (periplasm, n-C18:0)
   Cardiolipin (tetraoctadecanoyl, n-C18:0) + H2O => H+ + 1,2-dioctadecanoyl-sn-glycerol 3-phosphate + Phosphatidylglycerol (dioctadecanoyl, n-C18:0)  (periplasm)

82. Phosphatidate phosphatase (periplasmic, n-C18:0)
   H2O + 1,2-dioctadecanoyl-sn-glycerol 3-phosphate => 1,2-Diacyl-sn-glycerol (dioctadecanoyl, n-C18:0) + Phosphate  (periplasm)

83. Cardiolipin synthase (periplasmic, n-C18:1)
   2 Phosphatidylglycerol (dioctadec-11-enoyl, n-C18:1) <=> Cardiolipin (tetraoctadec-11-enoyl, n-C18:1) + Glycerol  (periplasm)
   Genes: k141_1881_1 or k141_924_25

84. Cardiolipin hydrolase (periplasm, n-C18:1)
   Cardiolipin (tetraoctadec-11-enoyl, n-C18:1) + H2O => H+ + 1,2-dioctadec-11-enoyl-sn-glycerol 3-phosphate + Phosphatidylglycerol (dioctadec-11-enoyl, n-C18:1)  (periplasm)

85. Phosphatidate phosphatase (periplasmic, n-C18:1)
   H2O + 1,2-dioctadec-11-enoyl-sn-glycerol 3-phosphate => 1,2-Diacyl-sn-glycerol (dioctadec-11-enoyl, n-C18:1) + Phosphate  (periplasm)

86. Phosphatidylglycerol phosphate phosphatase (periplasm, n-C14:0)
   H2O + Phosphatidylglycerophosphate (ditetradecanoyl, n-C14:0) => Phosphatidylglycerol (ditetradecanoyl, n-C14:0) + Phosphate  (periplasm)
   Genes: k141_228_1

87. Phosphatidylglycerol phosphate phosphatase (periplasm, n-C14:1)
   H2O + Phosphatidylglycerophosphate (ditetradec-7-enoyl, n-C14:1) => Phosphatidylglycerol (ditetradec-7-enoyl, n-C14:1) + Phosphate  (periplasm)
   Genes: k141_228_1

88. Phosphatidylglycerol phosphate phosphatase (periplasm, n-C16:0), EC 3.1.3.27
   H2O + Phosphatidylglycerophosphate (dihexadecanoyl, n-C16:0) => Phosphatidylglycerol (dihexadecanoyl, n-C16:0) + Phosphate  (periplasm)
   Genes: k141_228_1

89. Phosphatidylglycerol phosphate phosphatase (periplasm, n-C16:1), EC 3.1.3.27
   H2O + Phosphatidylglycerophosphate (dihexadec-9-enoyl, n-C16:1) => Phosphatidylglycerol (dihexadec-9-enoyl, n-C16:1) + Phosphate  (periplasm)
   Genes: k141_228_1

90. Phosphatidylglycerol phosphate phosphatase (periplasm, n-C18:0), EC 3.1.3.27
   H2O + Phosphatidylglycerophosphate (dioctadecanoyl, n-C18:0) => Phosphatidylglycerol (dioctadecanoyl, n-C18:0) + Phosphate  (periplasm)
   Genes: k141_228_1

91. Phosphatidylglycerol phosphate phosphatase (periplasm, n-C18:1), EC 3.1.3.27
   H2O + Phosphatidylglycerophosphate (dioctadec-11-enoyl, n-C18:1) => Phosphatidylglycerol (dioctadec-11-enoyl, n-C18:1) + Phosphate  (periplasm)
   Genes: k141_228_1

92. Phospholipase A1 (phosphatidylethanolamine, n-C12:0) (periplasm)
   H2O + Phosphatidylethanolamine (didodecanoyl, n-C12:0) => 2-Acyl-sn-glycero-3-phosphoethanolamine (n-C12:0) + Dodecanoate (n-C12:0) + H+  (periplasm)

93. Phospholipase A1 (phosphatidylethanolamine, n-C14:0) (periplasm)
   H2O + Phosphatidylethanolamine (ditetradecanoyl, n-C14:0) => 2-Acyl-sn-glycero-3-phosphoethanolamine (n-C14:0) + H+ + Tetradecanoate (n-C14:0)  (periplasm)

94. Phospholipase A1 (phosphatidylethanolamine, n-C14:1) (periplasm)
   H2O + Phosphatidylethanolamine (ditetradec-7-enoyl, n-C14:1) => 2-Acyl-sn-glycero-3-phosphoethanolamine (n-C14:1) + H+ + Tetradecenoate (n-C14:1)  (periplasm)

95. Phospholipase A1 (phosphatidylethanolamine, n-C16:0) (periplasm), EC 3.1.1.32
   H2O + Phosphatidylethanolamine (dihexadecanoyl, n-C16:0) => 2-Acyl-sn-glycero-3-phosphoethanolamine (n-C16:0) + H+ + Hexadecanoate (n-C16:0)  (periplasm)

96. Phospholipase A1 (phosphatidylethanolamine, n-C16:1) (periplasm)
   H2O + Phosphatidylethanolamine (dihexadec-9enoyl, n-C16:1) => 2-Acyl-sn-glycero-3-phosphoethanolamine (n-C16:1) + H+ + Hexadecenoate (n-C16:1)  (periplasm)

97. Phospholipase A1 (phosphatidylethanolamine, n-C18:0) (periplasm), EC 3.1.1.32
   H2O + Phosphatidylethanolamine (dioctadecanoyl, n-C18:0) => 2-Acyl-sn-glycero-3-phosphoethanolamine (n-C18:0) + H+ + Octadecanoate (n-C18:0)  (periplasm)

98. Phospholipase A1 (phosphatidylethanolamine, n-C18:1) (periplasm)
   H2O + Phosphatidylethanolamine (dioctadec-11-enoyl, n-C18:1) => 2-Acyl-sn-glycero-3-phosphoethanolamine (n-C18:1) + H+ + Octadecenoate (n-C18:1)  (periplasm)

99. Phospholipase A2 (phosphatidylethanolamine, n-C12:0) (periplasm)
   H2O + Phosphatidylethanolamine (didodecanoyl, n-C12:0) => 1-Acyl-sn-glycero-3-phosphoethanolamine (n-C12:0) + Dodecanoate (n-C12:0) + H+  (periplasm)

100. Lysophospholipase L1 (2-acylglycerophosphoethanolamine, n-C12:0) (periplasm)
   1-Acyl-sn-glycero-3-phosphoethanolamine (n-C12:0) + H2O => Dodecanoate (n-C12:0) + Sn-Glycero-3-phosphoethanolamine + H+  (periplasm)

Genes: k141_1362_41, k141_2010_3, k141_2010_24, k141_1192_12, k141_1881_1, k141_924_25, k141_1259_68, k141_2132_133, k141_924_9, k141_531_24, k141_228_1, k141_924_43, k141_924_44